One subsystem of 1263758.3 (emmamglass/PATHGENN), a genome-scale metabolic model of Mycoplasmoides pneumoniae 51494: 6 reactions and 1 gene.
The model file names no subsystems; reactions are grouped by the subsystem or pathway that their identifiers have in BiGG, VMH, KEGG or MetaCyc, so a group may be only a fragment of its pathway.
Identifiers like mpn:MPN298 are KEGG genes, often of other species, which seem to stand in for this genome's matching genes.

1. CoA:apo-[acyl-carrier-protein] pantetheinephosphotransferase, EC 2.7.8.-, 2.7.8.7
   apo-ACP + CoA <=> ACP + Adenosine 3-5-bisphosphate  (cytosol)
   Genes: mpn:MPN298

2. ATP:pantothenate 4'-phosphotransferase, EC 2.7.1.33
   PAN + ATP => 4-phosphopantothenate + ADP + H+  (cytosol)

3. (R)-4'-Phosphopantothenate:L-cysteine ligase, EC 6.3.2.5, 6.3.2.51
   ATP + L-Cysteine + 4-phosphopantothenate => PPi + AMP + 2 H+ + (R)-4'-Phosphopantothenoyl-L-cysteine  (cytosol)

4. N-[(R)-4'-Phosphopantothenoyl]-L-cysteine carboxy-lyase, EC 4.1.1.36
   (R)-4'-Phosphopantothenoyl-L-cysteine + H+ => Phosphopantetheine + CO2  (cytosol)

5. ATP:pantetheine-4'-phosphate adenylyltransferase, EC 2.7.7.3
   ATP + Phosphopantetheine => Dephospho-CoA + PPi  (cytosol)

6. ATP:dephospho-CoA 3'-phosphotransferase, EC 2.7.1.24
   Dephospho-CoA + ATP => ADP + CoA + H+  (cytosol)

Subsystem: Pantothenate and CoA biosynthesis